Cardiolipin Biosynthesis CL(14:0/a-17:0/a-17:0/19:0) (SMP0202802, PW204495)

Organism: Homo sapiens
Category: Metabolic

Description:
Cardiolipin (CL) is an important component of the inner mitochondrial membrane where it constitutes about 20% of the total lipid composition. It is essential for the optimal function of numerous enzymes that are involved in mitochondrial energy metabolism (Wikipedia). Cardiolipin biosynthesis occurs mainly in the mitochondria, but there also exists an alternative synthesis route for CDP-diacylglycerol that takes place in the endoplasmic reticulum. This second route may supplement this pathway. All membrane-localized enzymes are coloured dark green in the image. First, dihydroxyacetone phosphate (or glycerone phosphate) from glycolysis is used by the cytosolic enzyme glycerol-3-phosphate dehydrogenase [NAD(+)] to synthesize sn-glycerol 3-phosphate. Second, the mitochondrial outer membrane enzyme glycerol-3-phosphate acyltransferase esterifies an acyl-group to the sn-1 position of sn-glycerol 3-phosphate to form 1-acyl-sn-glycerol 3-phosphate (lysophosphatidic acid or LPA). Third, the enzyme 1-acyl-sn-glycerol-3-phosphate acyltransferase converts LPA into phosphatidic acid (PA or 1,2-diacyl-sn-glycerol 3-phosphate) by esterifying an acyl-group to the sn-2 position of the glycerol backbone. PA is then transferred to the inner mitochondrial membrane to continue cardiolipin synthesis. Fourth, magnesium-dependent phosphatidate cytidylyltransferase catalyzes the conversion of PA into CDP-diacylglycerol. Fifth, CDP-diacylglycerol--glycerol-3-phosphate 3-phosphatidyltransferase synthesizes phosphatidylglycerophosphate (PGP). Sixth, phosphatidylglycerophosphatase and protein-tyrosine phosphatase dephosphorylates PGP to form phosphatidylglycerol (PG). Last, cardiolipin synthase catalyzes the synthesis of cardiolipin by transferring a phosphatidyl group from a second CDP-diacylglycerol to PG. It requires a divalent metal cation cofactor.

References:
PMID 16678169, PMID 21173190, PMID 22409430, PMID 16460752, PMID 24549054, PMID 7772607, PMID 14702039, PMID 17974005